Biosynthesis of cofactors - Pseudolactococcus carnosus
KEGG pathway lcar01240
Organism: Pseudolactococcus carnosus (Prokaryotes > Bacteria > Bacilli > Pseudolactococcus)
Derived from the reference map by orthology, which does not show that the pathway is active here.
Class: Pathway map

Riboflavin biosynthesis, plants and bacteria, GTP => riboflavin/FMN/FAD (module M00125, complete in this genome):
(1) GTP => 2,5-Diamino-6-(5-phospho-D-ribosylamino)pyrimidin-4(3H)-one. GTP + 4 H2O <=> Formate + 2,5-Diamino-6-(5-phospho-D-ribosylamino)pyrimidin-4(3H)-one + 2 Orthophosphate (R00425, EC 3.5.4.25). Catalysed by 3,4-dihydroxy 2-butanone 4-phosphate synthase / GTP cyclohydrolase II: BHS00_04205.
(2) 2,5-Diamino-6-(5-phospho-D-ribosylamino)pyrimidin-4(3H)-one => 5-Amino-6-(5'-phosphoribosylamino)uracil. 2,5-Diamino-6-(5-phospho-D-ribosylamino)pyrimidin-4(3H)-one + H2O <=> 5-Amino-6-(5'-phosphoribosylamino)uracil + Ammonia (R03459, EC 3.5.4.26). Catalysed by diaminohydroxyphosphoribosylaminopyrimidine deaminase / 5-amino-6-(5-phosphoribosylamino)uracil reductase: BHS00_04195.
(3) 5-Amino-6-(5'-phosphoribosylamino)uracil => 5-Amino-6-(5'-phospho-D-ribitylamino)uracil. 5-Amino-6-(5'-phospho-D-ribitylamino)uracil + NADP+ <=> 5-Amino-6-(5'-phosphoribosylamino)uracil + NADPH + H+ (R03458, EC 1.1.1.193). Catalysed by diaminohydroxyphosphoribosylaminopyrimidine deaminase / 5-amino-6-(5-phosphoribosylamino)uracil reductase: BHS00_04195.
(4) 5-Amino-6-(5'-phospho-D-ribitylamino)uracil => 5-Amino-6-(1-D-ribitylamino)uracil. 5-Amino-6-(5'-phospho-D-ribitylamino)uracil + H2O <=> 5-Amino-6-(1-D-ribitylamino)uracil + Orthophosphate (R07280, EC 3.1.3.104). Catalysed by 5-amino-6-(5-phospho-D-ribitylamino)uracil phosphatase: BHS00_03465.
(5) New starting compound: D-Ribulose 5-phosphate => L-3,4-Dihydroxybutan-2-one 4-phosphate. D-Ribulose 5-phosphate <=> L-3,4-Dihydroxybutan-2-one 4-phosphate + Formate (R07281, EC 4.1.99.12). Catalysed by 3,4-dihydroxy 2-butanone 4-phosphate synthase / GTP cyclohydrolase II: BHS00_04205.
(6) 5-Amino-6-(1-D-ribitylamino)uracil + L-3,4-Dihydroxybutan-2-one 4-phosphate => 6,7-Dimethyl-8-(D-ribityl)lumazine. 5-Amino-6-(1-D-ribitylamino)uracil + L-3,4-Dihydroxybutan-2-one 4-phosphate <=> 6,7-Dimethyl-8-(D-ribityl)lumazine + 2 H2O + Orthophosphate (R04457, EC 2.5.1.78). Catalysed by 6,7-dimethyl-8-ribityllumazine synthase: BHS00_04210.
(7) 6,7-Dimethyl-8-(D-ribityl)lumazine => Riboflavin. 2 6,7-Dimethyl-8-(D-ribityl)lumazine <=> Riboflavin + 5-Amino-6-(1-D-ribitylamino)uracil (R00066, EC 2.5.1.9). Catalysed by riboflavin synthase: BHS00_04200.
(8) Riboflavin => FMN. ATP + Riboflavin <=> ADP + FMN (R00549, EC 2.7.1.26). Catalysed by riboflavin kinase / FMN adenylyltransferase: BHS00_04380.
(9) FMN => FAD. ATP + FMN <=> Diphosphate + FAD (R00161, EC 2.7.7.2). Catalysed by riboflavin kinase / FMN adenylyltransferase: BHS00_04380.

Pyrimidine ribonucleotide biosynthesis, UMP => UDP/UTP,CDP/CTP (module M00052, complete in this genome):
(1) UMP <=> UDP. ATP + UMP <=> ADP + UDP (R00158, EC 2.7.4.22). Catalysed by uridylate kinase: BHS00_02105.
(2) UDP <=> UTP. ATP + UDP <=> ADP + UTP (R00156, EC 2.7.4.6). Catalysed by nucleoside-diphosphate kinase: BHS00_04300.
(3) UTP => CTP. ATP + UTP + Ammonia <=> ADP + Orthophosphate + CTP (R00571, EC 6.3.4.2). Catalysed by CTP synthase: BHS00_07045. Alternatively: ATP + UTP + L-Glutamine + H2O <=> ADP + Orthophosphate + CTP + L-Glutamate (R00573, EC 6.3.4.2). Catalysed by CTP synthase: BHS00_07045.
(4) CTP <=> CDP. ATP + CDP <=> ADP + CTP (R00570, EC 2.7.4.6). Catalysed by nucleoside-diphosphate kinase: BHS00_04300.

Coenzyme A biosynthesis, pantothenate => CoA (module M00120, complete in this genome):
(1) Pantothenate => D-4'-Phosphopantothenate. ATP + Pantothenate <=> ADP + D-4'-Phosphopantothenate (R03018, EC 2.7.1.33). Catalysed by type I pantothenate kinase: BHS00_05550.
(2) D-4'-Phosphopantothenate => (R)-4'-Phosphopantothenoyl-L-cysteine. CTP + D-4'-Phosphopantothenate + L-Cysteine <=> CMP + Diphosphate + (R)-4'-Phosphopantothenoyl-L-cysteine (R04231, EC 6.3.2.5). Catalysed by phosphopantothenate---cysteine ligase (CTP): BHS00_07640.
(3) (R)-4'-Phosphopantothenoyl-L-cysteine => Pantetheine 4'-phosphate. (R)-4'-Phosphopantothenoyl-L-cysteine <=> Pantetheine 4'-phosphate + CO2 (R03269, EC 4.1.1.36). Catalysed by phosphopantothenoylcysteine decarboxylase: BHS00_07645.
(4) Pantetheine 4'-phosphate => Dephospho-CoA. ATP + Pantetheine 4'-phosphate <=> Diphosphate + Dephospho-CoA (R03035, EC 2.7.7.3). Catalysed by pantetheine-phosphate adenylyltransferase: BHS00_00595.
(5) Dephospho-CoA => CoA. ATP + Dephospho-CoA <=> ADP + CoA (R00130, EC 2.7.1.24). Catalysed by dephospho-CoA kinase: BHS00_02455.

Adenine ribonucleotide biosynthesis, IMP => ADP,ATP (module M00049, complete in this genome):
(1) IMP => N6-(1,2-Dicarboxyethyl)-AMP. GTP + IMP + L-Aspartate <=> GDP + Orthophosphate + N6-(1,2-Dicarboxyethyl)-AMP (R01135, EC 6.3.4.4). Catalysed by adenylosuccinate synthase: BHS00_00760.
(2) N6-(1,2-Dicarboxyethyl)-AMP => AMP. N6-(1,2-Dicarboxyethyl)-AMP <=> Fumarate + AMP (R01083, EC 4.3.2.2). Catalysed by adenylosuccinate lyase: BHS00_03695.
(3) AMP => ADP. ATP + AMP <=> 2 ADP (R00127, EC 2.7.4.3). Catalysed by adenylate kinase: BHS00_09315.
(4) ADP => ATP. ATP + NDP <=> ADP + Nucleoside triphosphate (R00331, EC 2.7.4.6). Catalysed by nucleoside-diphosphate kinase: BHS00_04300.

C1-unit interconversion, prokaryotes (module M00140, complete in this genome):
(1) Tetrahydrofolate => 5,10-Methylenetetrahydrofolate. 5,10-Methylenetetrahydrofolate + Glycine + H2O <=> Tetrahydrofolate + L-Serine (R00945, EC 2.1.2.1). Catalysed by glycine hydroxymethyltransferase: glyA (BHS00_07160).
(2) 5,10-Methylenetetrahydrofolate <=> 5,10-Methenyltetrahydrofolate. 5,10-Methylenetetrahydrofolate + NADP+ <=> 5,10-Methenyltetrahydrofolate + NADPH (R01220, EC 1.5.1.5). Catalysed by methylenetetrahydrofolate dehydrogenase (NADP+) / methenyltetrahydrofolate cyclohydrolase: BHS00_06415.
(3) 5,10-Methenyltetrahydrofolate <=> 10-Formyltetrahydrofolate. 5,10-Methenyltetrahydrofolate + H2O <=> 10-Formyltetrahydrofolate + H+ (R01655, EC 3.5.4.9). Catalysed by methylenetetrahydrofolate dehydrogenase (NADP+) / methenyltetrahydrofolate cyclohydrolase: BHS00_06415.
(4) 10-Formyltetrahydrofolate => Tetrahydrofolate. Tetrahydrofolate + Formate + ATP <=> ADP + Orthophosphate + 10-Formyltetrahydrofolate (R00943, EC 6.3.4.3). Catalysed by formate--tetrahydrofolate ligase: BHS00_06930.

De novo pyrimidine biosynthesis, glutamine (+ PRPP) => UMP (module M00051, partly present):
(1) L-Glutamine => Carbamoyl phosphate. 2 ATP + L-Glutamine + HCO3- + H2O <=> 2 ADP + Orthophosphate + L-Glutamate + Carbamoyl phosphate (R00575, EC 6.3.5.5). Catalysed by carbamoyl-phosphate synthase large subunit: BHS00_05960; carbamoyl-phosphate synthase small subunit: BHS00_05965.
(2) Carbamoyl phosphate => N-Carbamoyl-L-aspartate. Carbamoyl phosphate + L-Aspartate <=> Orthophosphate + N-Carbamoyl-L-aspartate (R01397, EC 2.1.3.2). Catalysed by aspartate carbamoyltransferase catalytic subunit: BHS00_05970.
(3) N-Carbamoyl-L-aspartate => (S)-Dihydroorotate. (S)-Dihydroorotate + H2O <=> N-Carbamoyl-L-aspartate (R01993, EC 3.5.2.3). Catalysed by dihydroorotase: BHS00_05845.
(4) (S)-Dihydroorotate => Orotate. (S)-Dihydroorotate + Fumarate <=> Orotate + Succinate (R01867, EC 1.3.98.1). Catalysed by dihydroorotate dehydrogenase (fumarate): BHS00_06855. Alternatively: (S)-Dihydroorotate + NAD+ <=> Orotate + H+ + NADH (R01869, EC 1.3.1.14). Catalysed by dihydroorotate dehydrogenase electron transfer subunit: BHS00_05945; dihydroorotate dehydrogenase (NAD+) catalytic subunit: BHS00_05940.
(5) Orotate + 5-Phospho-alpha-D-ribose 1-diphosphate => Orotidine 5'-phosphate. Orotidine 5'-phosphate + Diphosphate <=> Orotate + 5-Phospho-alpha-D-ribose 1-diphosphate (R01870, EC 2.4.2.10). Catalysed by orotate phosphoribosyltransferase: BHS00_05850.
(6) Orotidine 5'-phosphate => UMP. Orotidine 5'-phosphate <=> UMP + CO2 (R00965, EC 4.1.1.23). Catalysed by orotidine-5'-phosphate decarboxylase: BHS00_05935.

Tetrahydrofolate biosynthesis, mediated by ribA and trpF, GTP => THF (module M00840, partly present):
(1) GTP => 2,5-Diamino-6-(5-phospho-D-ribosylamino)pyrimidin-4(3H)-one. Reaction R00425 (BHS00_04205), as in step 1 of module M00125.
(2) 2,5-Diamino-6-(5-phospho-D-ribosylamino)pyrimidin-4(3H)-one => Dihydroneopterin phosphate. Reaction R11072. No gene is listed for this step.
(3) Dihydroneopterin phosphate => 7,8-Dihydroneopterin. Reaction R04621. No gene is listed for this step.
(4) 7,8-Dihydroneopterin => 6-(Hydroxymethyl)-7,8-dihydropterin. 7,8-Dihydroneopterin <=> Glycolaldehyde + 6-(Hydroxymethyl)-7,8-dihydropterin (R03504, EC 4.1.2.25). Catalysed by 7,8-dihydroneopterin aldolase/epimerase/oxygenase: BHS00_01085.
(5) 6-(Hydroxymethyl)-7,8-dihydropterin => 6-Hydroxymethyl-7,8-dihydropterin diphosphate. ATP + 6-(Hydroxymethyl)-7,8-dihydropterin <=> AMP + 6-Hydroxymethyl-7,8-dihydropterin diphosphate (R03503, EC 2.7.6.3). Catalysed by 2-amino-4-hydroxy-6-hydroxymethyldihydropteridine diphosphokinase: BHS00_01090.
(6) From the product of step 4: 6-(Hydroxymethyl)-7,8-dihydropterin => Dihydropteroate. 6-(Hydroxymethyl)-7,8-dihydropterin + 4-Aminobenzoate <=> Dihydropteroate + H2O (R03066, EC 2.5.1.15). Catalysed by dihydropteroate synthase: BHS00_01100.
(7) From the product of step 5: 6-Hydroxymethyl-7,8-dihydropterin diphosphate => Dihydropteroate. 6-Hydroxymethyl-7,8-dihydropterin diphosphate + 4-Aminobenzoate <=> Diphosphate + Dihydropteroate (R03067, EC 2.5.1.15). Catalysed by dihydropteroate synthase: BHS00_01100.
(8) Dihydropteroate => Dihydrofolate. ATP + Dihydropteroate + L-Glutamate <=> ADP + Orthophosphate + Dihydrofolate (R02237, EC 6.3.2.12, 6.3.2.17). Catalysed by dihydrofolate synthase / folylpolyglutamate synthase: BHS00_05305.
(9) Dihydrofolate <=> Tetrahydrofolate. Tetrahydrofolate + NAD+ <=> Dihydrofolate + NADH + H+ (R00936, EC 1.5.1.3). Catalysed by dihydrofolate reductase: BHS00_04800. Alternatively: Tetrahydrofolate + NADP+ <=> Dihydrofolate + NADPH + H+ (R00939, EC 1.5.1.3). Catalysed by dihydrofolate reductase: BHS00_04800.

Pimeloyl-ACP biosynthesis, BioC-BioH pathway, malonyl-ACP => pimeloyl-ACP (module M00572, partly present):
(1) Malonyl-[acyl-carrier protein] => Malonyl-[acp] methyl ester. Reaction R09543. No gene is listed for this step.
(2) Malonyl-[acp] methyl ester => 3-Ketoglutaryl-[acp] methyl ester. Malonyl-[acp] methyl ester + Malonyl-[acyl-carrier protein] <=> 3-Ketoglutaryl-[acp] methyl ester + CO2 + Acyl-carrier protein (R10115, EC 2.3.1.179). Catalysed by 3-oxoacyl-[acyl-carrier-protein] synthase II: BHS00_06815.
(3) 3-Ketoglutaryl-[acp] methyl ester => 3-Hydroxyglutaryl-[acp] methyl ester. 3-Ketoglutaryl-[acp] methyl ester + NADPH + H+ <=> 3-Hydroxyglutaryl-[acp] methyl ester + NADP+ (R10116, EC 1.1.1.100). Catalysed by 3-oxoacyl-[acyl-carrier protein] reductase: BHS00_01105, BHS00_06820.
(4) 3-Hydroxyglutaryl-[acp] methyl ester => Enoylglutaryl-[acp] methyl ester. 3-Hydroxyglutaryl-[acp] methyl ester <=> Enoylglutaryl-[acp] methyl ester + H2O (R10117, EC 4.2.1.59). Catalysed by 3-hydroxyacyl-[acyl-carrier-protein] dehydratase: BHS00_06805.
(5) Enoylglutaryl-[acp] methyl ester => Glutaryl-[acp] methyl ester. Reaction R10118. No gene is listed for this step.
(6) Glutaryl-[acp] methyl ester => 3-Ketopimeloyl-[acp] methyl ester. Glutaryl-[acp] methyl ester + Malonyl-[acyl-carrier protein] <=> 3-Ketopimeloyl-[acp] methyl ester + CO2 + Acyl-carrier protein (R10119, EC 2.3.1.179). Catalysed by 3-oxoacyl-[acyl-carrier-protein] synthase II: BHS00_06815.
(7) 3-Ketopimeloyl-[acp] methyl ester => 3-Hydroxypimeloyl-[acp] methyl ester. 3-Ketopimeloyl-[acp] methyl ester + NADPH + H+ <=> 3-Hydroxypimeloyl-[acp] methyl ester + NADP+ (R10120, EC 1.1.1.100). Catalysed by 3-oxoacyl-[acyl-carrier protein] reductase: BHS00_01105, BHS00_06820.
(8) 3-Hydroxypimeloyl-[acp] methyl ester => Enoylpimeloyl-[acp] methyl ester. 3-Hydroxypimeloyl-[acp] methyl ester <=> Enoylpimeloyl-[acp] methyl ester + H2O (R10121, EC 4.2.1.59). Catalysed by 3-hydroxyacyl-[acyl-carrier-protein] dehydratase: BHS00_06805.
(9) Enoylpimeloyl-[acp] methyl ester => Pimeloyl-[acyl-carrier protein] methyl ester. Reaction R10122. No gene is listed for this step.
(10) Pimeloyl-[acyl-carrier protein] methyl ester => Pimeloyl-[acyl-carrier protein]. Reaction R09725. No gene is listed for this step.

Further reactions:
* L-Glutamate => L-Glutamyl-tRNA(Glu). tRNA(Glu) + L-Glutamate + ATP <=> L-Glutamyl-tRNA(Glu) + Diphosphate + AMP (R05578, EC 6.1.1.24). Catalysed by nondiscriminating glutamyl-tRNA synthetase: BHS00_02040.
* Adenylyl-[sulfur-carrier protein] => Thiocarboxy-[sulfur-carrier protein]. [Enzyme]-S-sulfanylcysteine + Adenylyl-[sulfur-carrier protein] + Reduced acceptor <=> AMP + Thiocarboxy-[sulfur-carrier protein] + [Enzyme]-cysteine + Acceptor (R07461, EC 2.8.1.4). Catalysed by tRNA uracil 4-sulfurtransferase: BHS00_00825.
* Nicotinate D-ribonucleotide => Deamino-NAD+. ATP + Nicotinate D-ribonucleotide <=> Diphosphate + Deamino-NAD+ (R03005, EC 2.7.7.18). Catalysed by nicotinate-nucleotide adenylyltransferase: nadD (BHS00_01180), BHS00_09960.
* Deamino-NAD+ => NAD+. ATP + Deamino-NAD+ + Ammonia <=> AMP + Diphosphate + NAD+ (R00189, EC 6.3.1.5). Catalysed by NAD+ synthase: BHS00_01175.
* D-Fructose 6-phosphate => D-Mannose 6-phosphate. D-Mannose 6-phosphate <=> D-Fructose 6-phosphate (R00772, EC 5.3.1.8). Catalysed by mannose-6-phosphate isomerase: BHS00_07725.
* D-Glucose 1-phosphate => UDP-glucose. UTP + D-Glucose 1-phosphate <=> Diphosphate + UDP-glucose (R00289, EC 2.7.7.9). Catalysed by UTP--glucose-1-phosphate uridylyltransferase: BHS00_04755.
* 2-Oxo-3-hydroxy-4-phosphobutanoate <=> O-Phospho-4-hydroxy-L-threonine. O-Phospho-4-hydroxy-L-threonine + 2-Oxoglutarate <=> 2-Oxo-3-hydroxy-4-phosphobutanoate + L-Glutamate (R05085, EC 2.6.1.52). Catalysed by phosphoserine aminotransferase: BHS00_03185.
* Thiamine => Thiamin diphosphate. ATP + Thiamine <=> AMP + Thiamin diphosphate (R00619, EC 2.7.6.2). Catalysed by thiamine pyrophosphokinase: BHS00_03955.
* L-Valine <=> 3-Methyl-2-oxobutanoic acid. L-Valine + 2-Oxoglutarate <=> 3-Methyl-2-oxobutanoic acid + L-Glutamate (R01214, EC 2.6.1.42). Catalysed by branched-chain amino acid aminotransferase: BHS00_05075.
* L-Glutamate => gamma-L-Glutamyl-L-cysteine. ATP + L-Glutamate + L-Cysteine <=> ADP + Orthophosphate + gamma-L-Glutamyl-L-cysteine (R00894, EC 6.3.2.2). Catalysed by glutamate---cysteine ligase: BHS00_09280.
* Chorismate => 4-Amino-4-deoxychorismate. Chorismate + L-Glutamine <=> 4-Amino-4-deoxychorismate + L-Glutamate (R01716, EC 2.6.1.85). Catalysed by para-aminobenzoate synthetase / 4-amino-4-deoxychorismate lyase: BHS00_07145.
* 4-Amino-4-deoxychorismate => 4-Aminobenzoate. 4-Amino-4-deoxychorismate <=> 4-Aminobenzoate + Pyruvate (R05553, EC 4.1.3.38). Catalysed by para-aminobenzoate synthetase / 4-amino-4-deoxychorismate lyase: BHS00_07145.
* Phylloquinone => Phylloquinol. Phylloquinone + NADH + H+ <=> Phylloquinol + NAD+ (R03816, EC 1.6.5.2). Catalysed by NAD(P)H dehydrogenase (quinone): BHS00_01200.
* GTP => 7,8-Dihydroneopterin 3'-triphosphate. GTP + H2O <=> 7,8-Dihydroneopterin 3'-triphosphate + Formate (R00424, EC 3.5.4.16). Catalysed by GTP cyclohydrolase IA: BHS00_01095.
* Menaquinone => Menaquinol. Menaquinone + H+ + NADH <=> Menaquinol + NAD+ (R02964, EC 1.6.5.2). Catalysed by NAD(P)H dehydrogenase (quinone): BHS00_01200.
* NAD+ => NADP+. ATP + NAD+ <=> ADP + NADP+ (R00104, EC 2.7.1.23). Catalysed by NAD+ kinase: BHS00_07935.
* Dihydrofolate <=> Folate. Dihydrofolate + NAD+ <=> Folate + NADH + H+ (R02235, EC 1.5.1.3). Catalysed by dihydrofolate reductase: BHS00_04800.
* Folate => Tetrahydrofolate. Tetrahydrofolate + 2 NAD+ <=> Folate + 2 NADH + 2 H+ (R00937, EC 1.5.1.3). Catalysed by dihydrofolate reductase: BHS00_04800.
* Tetrahydrofolate <=> THF-L-glutamate. ATP + Tetrahydrofolate + L-Glutamate <=> ADP + Orthophosphate + THF-L-glutamate (R00942, EC 6.3.2.17). Catalysed by dihydrofolate synthase / folylpolyglutamate synthase: BHS00_05305.
* Folate => Tetrahydrofolate. Tetrahydrofolate + 2 NADP+ <=> Folate + 2 NADPH + 2 H+ (R00940, EC 1.5.1.3). Catalysed by dihydrofolate reductase: BHS00_04800.
* Dihydrofolate <=> Folate. Dihydrofolate + NADP+ <=> Folate + NADPH + H+ (R02236, EC 1.5.1.3). Catalysed by dihydrofolate reductase: BHS00_04800.
* Enzyme N6-(dihydrolipoyl)lysine <=> Enzyme N6-(lipoyl)lysine. Enzyme N6-(dihydrolipoyl)lysine + NAD+ <=> Enzyme N6-(lipoyl)lysine + NADH + H+ (R07618, EC 1.8.1.4). Catalysed by dihydrolipoyl dehydrogenase: BHS00_06860.
* Pyridoxal <=> Pyridoxal phosphate. ATP + Pyridoxal <=> ADP + Pyridoxal phosphate (R00174, EC 2.7.1.35). Catalysed by pyridoxine kinase: BHS00_07080, BHS00_07365.
* L-Methionine => S-Adenosyl-L-methionine. Orthophosphate + Diphosphate + S-Adenosyl-L-methionine <=> ATP + L-Methionine + H2O (R00177, EC 2.5.1.6). Catalysed by S-adenosylmethionine synthetase: BHS00_02240.
* Nicotinate => Nicotinate D-ribonucleotide. Nicotinate D-ribonucleotide + Diphosphate + ADP + Orthophosphate <=> Nicotinate + 5-Phospho-alpha-D-ribose 1-diphosphate + ATP + H2O + H+ (R01724, EC 6.3.4.21). Catalysed by nicotinate phosphoribosyltransferase: BHS00_01170.
* Pyridoxine <=> Pyridoxine phosphate. ATP + Pyridoxine <=> ADP + Pyridoxine phosphate (R01909, EC 2.7.1.35). Catalysed by pyridoxine kinase: BHS00_07080, BHS00_07365.
* L-Cysteine => [Enzyme]-S-sulfanylcysteine. [Enzyme]-cysteine + L-Cysteine <=> [Enzyme]-S-sulfanylcysteine + L-Alanine (R07460, EC 2.8.1.7). Catalysed by cysteine desulfurase: BHS00_00820, BHS00_07530.
* Octanoic acid => [Lipoyl-carrier protein E2]-N6-octanoyl-L-lysine. ATP + Octanoic acid + Lipoyl-carrier protein E2 <=> [Lipoyl-carrier protein E2]-N6-octanoyl-L-lysine + AMP + Diphosphate (R12429, EC 6.3.1.20). Catalysed by lipoate---protein ligase: BHS00_06880.
* 7,8-Dihydrobiopterin => Tetrahydrobiopterin. Tetrahydrobiopterin + NADP+ <=> 7,8-Dihydrobiopterin + NADPH + H+ (R11765, EC 1.5.1.3). Catalysed by dihydrofolate reductase: BHS00_04800.
* THF-polyglutamate <=> THF-polyglutamate. ATP + THF-polyglutamate(n) + L-Glutamate <=> ADP + Orthophosphate + THF-polyglutamate(n+1) (R04241, EC 6.3.2.17). Catalysed by dihydrofolate synthase / folylpolyglutamate synthase: BHS00_05305.

Modules complete in this genome:
* Riboflavin biosynthesis, plants and bacteria, GTP => riboflavin/FMN/FAD (M00125)
* Adenine ribonucleotide biosynthesis, IMP => ADP,ATP (M00049)
* Pyrimidine ribonucleotide biosynthesis, UMP => UDP/UTP,CDP/CTP (M00052)
* C1-unit interconversion, prokaryotes (M00140)
* Coenzyme A biosynthesis, pantothenate => CoA (M00120)
